Fatty acid desaturation (even-chain) in Homo sapiens
Subsystem of blankName (QuantitativeBiology/ai-hackathon-humangem), a genome-scale metabolic model of Homo sapiens. It holds 12 reactions and 5 genes.

1. MAR02281, EC 1.14.19.1
   H+ + myristoyl-CoA + NADPH + O2 -> (9E)-tetradecenoyl-CoA + 2 H2O + NADP+  (cytosol)
   Genes: SCD or SCD5

2. MAR02282, EC 1.14.19.1
   H+ + myristoyl-CoA + NADPH + O2 -> (7Z)-tetradecenoyl-CoA + 2 H2O + NADP+  (cytosol)
   Genes: SCD or SCD5

3. MAR02284, EC 1.14.19.1
   H+ + myristoyl-CoA + NADPH + O2 -> 5-tetradecenoyl-CoA + 2 H2O + NADP+  (cytosol)
   Genes: SCD or SCD5

4. MAR02286, EC 1.14.19.1
   H+ + NADPH + O2 + palmitoyl-CoA -> 2 H2O + NADP+ + palmitoleoyl-CoA  (cytosol)
   Genes: SCD or SCD5

5. MAR02287, EC 1.14.19.1
   H+ + NADPH + O2 + palmitoyl-CoA -> 7-hexadecenoyl-CoA + 2 H2O + NADP+  (cytosol)
   Genes: SCD or SCD5

6. MAR02292, EC 1.14.19.1
   H+ + NADPH + O2 + stearoyl-CoA -> (13Z)-octadecenoyl-CoA + 2 H2O + NADP+  (cytosol)
   Genes: SCD or SCD5

7. MAR02293, EC 1.14.19.1
   H+ + NADPH + O2 + stearoyl-CoA -> cis-vaccenoyl-CoA + 2 H2O + NADP+  (cytosol)
   Genes: SCD or SCD5

8. MAR02294, EC 1.14.19.1
   H+ + NADPH + O2 + stearoyl-CoA -> 2 H2O + NADP+ + oleoyl-CoA  (cytosol)
   Genes: SCD or SCD5

9. MAR02359, EC 1.14.19.-
   H+ + NADPH + O2 + oleoyl-CoA -> (6Z,9Z)-octadecadienoyl-CoA + 2 H2O + NADP+  (cytosol)
   Genes: FADS2 or FADS1 or FADS3

10. MAR02295, EC 1.14.19.1
   H+ + NADPH + O2 + stearoyl-CoA -> (9E)-octadecenoyl-CoA + 2 H2O + NADP+  (cytosol)
   Genes: SCD or SCD5

11. MAR02296, EC 1.14.19.1
   H+ + NADPH + O2 + stearoyl-CoA -> (7Z)-octadecenoyl-CoA + 2 H2O + NADP+  (cytosol)
   Genes: SCD or SCD5

12. MAR02365, EC 1.14.19.-
   (8Z,11Z)-eicosadienoyl-CoA + H+ + NADPH + O2 -> (5Z,8Z,11Z)-eicosatrienoyl-CoA + 2 H2O + NADP+  (cytosol)
   Genes: FADS2 or FADS1 or FADS3